Cardiolipin Biosynthesis CL(18:1(9Z)/18:4(6Z,9Z,12Z,15Z)/20:2(11Z,14Z)/16:0) (SMP0653519)

Organism: Rattus norvegicus
Category: Metabolite Pathway / Metabolic
Propagated by homology from SMP0215044

Summary
Cardiolipin (CL) is an important component of the inner mitochondrial membrane where it constitutes about 20% of the total lipid composition. It is essential for the optimal function of numerous enzymes that are involved in mitochondrial energy metabolism (Wikipedia). Cardiolipin biosynthesis occurs mainly in the mitochondria, but there also exists an alternative synthesis route for CDP-diacylglycerol that takes place in the endoplasmic reticulum. This second route may supplement this pathway. All membrane-localized enzymes are coloured dark green in the image. First, dihydroxyacetone phosphate (or glycerone phosphate) from glycolysis is used by the cytosolic enzyme glycerol-3-phosphate dehydrogenase [NAD(+)] to synthesize sn-glycerol 3-phosphate. Second, the mitochondrial outer membrane enzyme glycerol-3-phosphate acyltransferase esterifies an acyl-group to the sn-1 position of sn-glycerol 3-phosphate to form 1-acyl-sn-glycerol 3-phosphate (lysophosphatidic acid or LPA). Third, the enzyme 1-acyl-sn-glycerol-3-phosphate acyltransferase converts LPA into phosphatidic acid (PA or 1,2-diacyl-sn-glycerol 3-phosphate) by esterifying an acyl-group to the sn-2 position of the glycerol backbone. PA is then transferred to the inner mitochondrial membrane to continue cardiolipin synthesis. Fourth, magnesium-dependent phosphatidate cytidylyltransferase catalyzes the conversion of PA into CDP-diacylglycerol. Fifth, CDP-diacylglycerol--glycerol-3-phosphate 3-phosphatidyltransferase synthesizes phosphatidylglycerophosphate (PGP). Sixth, phosphatidylglycerophosphatase and protein-tyrosine phosphatase dephosphorylates PGP to form phosphatidylglycerol (PG). Last, cardiolipin synthase catalyzes the synthesis of cardiolipin by transferring a phosphatidyl group from a second CDP-diacylglycerol to PG. It requires a divalent metal cation cofactor.

References
PMID 15057822, PMID 22673903, PMID 15489334, PMID 15632090